Phosphatidylethanolamine Biosynthesis PE(18:3(9Z,12Z,15Z)/20:3(8Z,11Z,14Z)) (SMP0015361, PW016233)

Organism: Homo sapiens
Category: Metabolite Pathway / Metabolic

Description
Phosphatidylethanolamines (PE) are a class of phospholipids that incorporate a phosphoric acid headgroup into a diacylglycerol backbone. They are the second most abundant phospholipid in eukaryotic cell membranes, and contrary to phosphatidylcholine, it is concentrated with phosphatidylserine in the cell membrane's inner leaflet. In Homo sapiens, there exist two phosphatidylethanolamine biosynthesis pathways. In the visualization, all enzymes that are dark green in colour are membrane-localized. The first pathway synthesizes phosphatidylethanolamine from ethanolamine via the Kennedy pathway. First, the cytosol-localized enzyme choline/ethanolamine kinase catalyzes the conversion of choline into phosphocholine. Second, choline-phosphate cytidylyltransferase, localized to the endoplasmic reticulum membrane, catalyzes the conversion of phosphocholine to CDP-choline. Last, choline/ethanolaminephosphotransferase catalyzes phosphatidylcholine biosynthesis from CDP-choline. It requires either magnesium or manganese ions as cofactors. Phosphatidylethanolamine is also synthesized from phosphatidylserine at the mitochondrial inner membrane by phosphatidylserine decarboxylase. Phosphatidylserine, itself, is synthesized using a base-exchange reaction with phosphatidylcholine. This reaction is catalyzed by phosphatidylserine synthase which is located in the endoplasmic reticulum membrane.

Steps
1. Ethanolamine + Adenosine triphosphate => Adenosine diphosphate + Hydrogen Ion + O-Phosphoethanolamine; catalyst: Choline kinase alpha (CHKA); EC 2.7.1.82
2. Cytidine triphosphate + O-Phosphoethanolamine => CDP-Ethanolamine + Pyrophosphate; catalyst: Ethanolamine-phosphate cytidylyltransferase (PCYT2); EC 2.7.7.14
3. DG(18:3(9Z,12Z,15Z)/20:3(8Z,11Z,14Z)/0:0) + CDP-Ethanolamine => Cytidine monophosphate + PE(18:3(9Z,12Z,15Z)/20:3(8Z,11Z,14Z)); catalyst: Choline/ethanolaminephosphotransferase 1 (CEPT1)
4. L-Serine + PC(18:3(9Z,12Z,15Z)/20:3(8Z,11Z,14Z)) => PS(18:3(9Z,12Z,15Z)/20:3(8Z,11Z,14Z)) + Choline; catalyst: Phosphatidylserine synthase 1 (PTDSS1); EC 2.7.8.-
5. PS(18:3(9Z,12Z,15Z)/20:3(8Z,11Z,14Z)) => PE(18:3(9Z,12Z,15Z)/20:3(8Z,11Z,14Z)) + Carbon dioxide; catalyst: Phosphatidylserine decarboxylase proenzyme (PISD)

Linked pathways
Phosphatidylcholine Biosynthesis via PC(18:3(9Z,12Z,15Z)/20:3(8Z,11Z,14Z))

Proteins
Phosphatidylserine synthase 1 (PTDSS1, P48651); Phosphatidylserine decarboxylase proenzyme (PISD, Q9UG56); Ethanolamine-phosphate cytidylyltransferase (PCYT2, Q99447); Choline/ethanolaminephosphotransferase 1 (CEPT1, Q9Y6K0); Choline kinase alpha (CHKA, P35790)

Metabolites
Adenosine diphosphate; Adenosine triphosphate; CDP-Ethanolamine; Carbon dioxide; Choline; Cytidine monophosphate; Cytidine triphosphate; DG(18:3(9Z,12Z,15Z)/20:3(8Z,11Z,14Z)/0:0); Ethanolamine; Hydrogen Ion; L-Serine; O-Phosphoethanolamine; PC(18:3(9Z,12Z,15Z)/20:3(8Z,11Z,14Z)); PE(18:3(9Z,12Z,15Z)/20:3(8Z,11Z,14Z)); PS(18:3(9Z,12Z,15Z)/20:3(8Z,11Z,14Z)); Pyrophosphate

References
PMID 22791820, PMID 10893425, PMID 19915674, PMID 1618328, PMID 16554811, PMID 15489334, PMID 9083101, PMID 14702039